A KEGG organism pathway
Organism: Pimephales promelas (fathead minnow) (Eukaryotes > Animals > Fishes > Cypriniformes) (part 9 of 14)
The steps and any description are KEGG's general ones. This genome's genes are matched to them by orthology.

Further reactions:
- Xanthine <=> Xanthosine 5'-phosphate. Xanthosine 5'-phosphate + Diphosphate <=> Xanthine + 5-Phospho-alpha-D-ribose 1-diphosphate (R02142, EC 2.4.2.8). Catalysed by hypoxanthine phosphoribosyltransferase: hprt1l, hprt1.
- Xanthosine 5'-phosphate <=> Xanthosine. Xanthosine 5'-phosphate + H2O <=> Xanthosine + Orthophosphate (R02719, EC 3.1.3.5). Catalysed by 5'-nucleotidase: nt5c2b, nt5c1ab, nt5c1ba, nt5c2a, nt5m, nt5c2l1, nt5c1aa, nt5c1bb; 5'-nucleotidase: nt5e.
- Xanthosine <=> Xanthine. Xanthosine + Orthophosphate <=> Xanthine + alpha-D-Ribose 1-phosphate (R02297, EC 2.4.2.1). Catalysed by purine-nucleoside phosphorylase: pnp5a, pnp5b, pnp4b, pnp6, pnp4a.
- 1,7-Dimethylxanthine <=> 5-Acetylamino-6-formylamino-3-methyluracil (R07940, EC 2.3.1.5). Catalysed by arylamine N-acetyltransferase: 120468823, 120473881.
- 1,7-Dimethylxanthine <=> 1,7-Dimethyluric acid. 1,7-Dimethylxanthine + Oxygen + H2O <=> 1,7-Dimethyluric acid + Hydrogen peroxide (R07977, EC 1.17.3.2). Catalysed by xanthine dehydrogenase/oxidase: xdh.
- dGTP <=> dGMP. dGTP + H2O <=> dGMP + Diphosphate (R01855, EC 3.6.1.-). Catalysed by XTP/dITP diphosphohydrolase: itpa (120493710).
- Deoxyguanosine <=> dGMP. ATP + Deoxyguanosine <=> ADP + dGMP (R01967, EC 2.7.1.113). Catalysed by deoxycitidine/deoxyadenosine/deoxyguanosine kinase: dck (120470266), zgc:110540 (120494732); deoxyguanosine kinase: dguok (120472115).
- Deoxyguanosine <=> dGMP. dGMP + H2O <=> Deoxyguanosine + Orthophosphate (R01968, EC 3.1.3.5, 3.1.3.89). Catalysed by 5'-nucleotidase: nt5c2b, nt5c1ab, nt5c1ba, nt5c2a, nt5m, nt5c2l1, nt5c1aa, nt5c1bb; 5'-deoxynucleotidase: hddc2 (120493683); 5'-nucleotidase: nt5e.
- Deoxyguanosine <=> Guanine. Deoxyguanosine + Orthophosphate <=> Guanine + 2-Deoxy-D-ribose 1-phosphate (R01969, EC 2.4.2.1). Catalysed by purine-nucleoside phosphorylase: pnp5a, pnp5b, pnp4b, pnp6, pnp4a.
- Dihydrofolate <=> Folate. Dihydrofolate + NAD+ <=> Folate + NADH + H+ (R02235, EC 1.5.1.3). Catalysed by dihydrofolate reductase: zgc:153031, dhfr.
- Folate <=> Tetrahydrofolate. Tetrahydrofolate + 2 NAD+ <=> Folate + 2 NADH + 2 H+ (R00937, EC 1.5.1.3). Catalysed by dihydrofolate reductase: zgc:153031, dhfr.
- Tetrahydrofolate <=> 10-Formyltetrahydrofolate. 10-Formyltetrahydrofolate + NADP+ + H2O <=> Tetrahydrofolate + CO2 + NADPH + H+ (R00941, EC 1.5.1.6). Catalysed by formyltetrahydrofolate dehydrogenase: aldh1l1 (120466934), aldh1l2 (120476576).
- 5,10-Methylenetetrahydrofolate <=> 5-Methyltetrahydrofolate. 5-Methyltetrahydrofolate + NADP+ <=> 5,10-Methylenetetrahydrofolate + NADPH + H+ (R01224, EC 1.5.1.53). Catalysed by methylenetetrahydrofolate reductase (NADPH): mthfr (120490013).
- Tetrahydrofolate <=> Folinic acid. Folinic acid + L-Glutamate <=> Tetrahydrofolate + N-Formyl-L-glutamate (R03189, EC 2.1.2.5). Catalysed by glutamate formiminotransferase / formiminotetrahydrofolate cyclodeaminase: ftcd.
- Folinic acid <=> 5,10-Methenyltetrahydrofolate. ATP + Folinic acid + H+ <=> ADP + Orthophosphate + 5,10-Methenyltetrahydrofolate (R02301, EC 6.3.3.2). Catalysed by 5-formyltetrahydrofolate cyclo-ligase: mthfs (120479399).
- 5,10-Methenyltetrahydrofolate <=> 5-Formiminotetrahydrofolate. 5-Formiminotetrahydrofolate + H+ <=> 5,10-Methenyltetrahydrofolate + Ammonia (R02302, EC 4.3.1.4). Catalysed by glutamate formiminotransferase / formiminotetrahydrofolate cyclodeaminase: ftcd.
- Tetrahydrofolate <=> 10-Formyltetrahydrofolate. L-Methionyl-tRNA + 10-Formyltetrahydrofolate <=> Tetrahydrofolate + N-Formylmethionyl-tRNA (R03940, EC 2.1.2.9). Catalysed by methionyl-tRNA formyltransferase: mtfmt (120464774).
- Tetrahydrofolate <=> 5,10-Methenyltetrahydrofolate. 5'-Phosphoribosylglycinamide + 5,10-Methenyltetrahydrofolate + H2O <=> 5'-Phosphoribosyl-N-formylglycinamide + Tetrahydrofolate (R04326, EC 2.1.2.2). Catalysed by phosphoribosylamine--glycine ligase / phosphoribosylglycinamide formyltransferase / phosphoribosylformylglycinamidine cyclo-ligase: gart.
- Folate <=> Tetrahydrofolate. Tetrahydrofolate + 2 NADP+ <=> Folate + 2 NADPH + 2 H+ (R00940, EC 1.5.1.3). Catalysed by dihydrofolate reductase: zgc:153031, dhfr.
- Dihydrofolate <=> Folate. Dihydrofolate + NADP+ <=> Folate + NADPH + H+ (R02236, EC 1.5.1.3). Catalysed by dihydrofolate reductase: zgc:153031, dhfr.
- L-Methionine <=> 4-Methylthio-2-oxobutanoic acid. L-Methionine + H2O + Oxygen <=> 4-Methylthio-2-oxobutanoic acid + Ammonia + Hydrogen peroxide (R00648, EC 1.4.3.2). Catalysed by L-amino-acid oxidase: il4i1.
- Methanethiol <=> Hydrogen sulfide. Methanethiol + Oxygen + H2O <=> Hydrogen sulfide + Formaldehyde + Hydrogen peroxide (R01851, EC 1.8.3.4). Catalysed by methanethiol oxidase: selenbp1 (120463829).
- Thiosulfate <=> Sulfite. Thiosulfate + Cyanide ion <=> Sulfite + Thiocyanate (R01931, EC 2.8.1.1). Catalysed by thiosulfate/3-mercaptopyruvate sulfurtransferase: mpst.
- ADP <=> AMP. ADP + H2O <=> AMP + Orthophosphate (R00122, EC 3.6.1.5). Catalysed by apyrase: entpd1, entpd8, entpd3.
- AMP <=> Adenosine. ATP + Adenosine <=> ADP + AMP (R00185, EC 2.7.1.20). Catalysed by adenosine kinase: adkb (120461975), adka (120479537).
- Adenosine <=> Adenine. Adenosine + Orthophosphate <=> Adenine + alpha-D-Ribose 1-phosphate (R01561, EC 2.4.2.1). Catalysed by purine-nucleoside phosphorylase: pnp5a, pnp5b, pnp4b, pnp6, pnp4a; purine-nucleoside/S-methyl-5'-thioadenosine phosphorylase / adenosine deaminase: lacc1.
- AMP <=> Adenine. AMP + Diphosphate <=> Adenine + 5-Phospho-alpha-D-ribose 1-diphosphate (R00190, EC 2.4.2.7). Catalysed by adenine phosphoribosyltransferase: aprt (120492609).
- P1,P4-Bis(5'-adenosyl)tetraphosphate <=> ATP. P1,P4-Bis(5'-adenosyl)tetraphosphate + H2O <=> ATP + AMP (R00184, EC 3.6.1.17). Catalysed by bis(5'-nucleosidyl)-tetraphosphatase: nudt2 (120490613).
- ATP <=> AMP. ATP + H2O <=> AMP + Diphosphate (R00087, EC 3.6.1.9). Catalysed by ectonucleotide pyrophosphatase/phosphodiesterase family member 1/3: 120474014, enpp1.
- ATP <=> 3',5'-Cyclic AMP. ATP <=> 3',5'-Cyclic AMP + Diphosphate (R00089, EC 4.6.1.1). Catalysed by adenylate cyclase 1: adcy1b, adcy1a; adenylate cyclase 2: adcy2b, adcy2a; adenylate cyclase 3: 120460244, adcy3a; adenylate cyclase 5: adcy5; adenylate cyclase 6: adcy6b, adcy6a; adenylate cyclase 7: adcy7; adenylate cyclase 8: si:ch211-132f19.7, si:dkey-206f10.1, adcy8; adenylate cyclase 9: adcy9b, adcy9a.
- 3',5'-Cyclic AMP <=> AMP. 3',5'-Cyclic AMP + H2O <=> AMP (R00191, EC 3.1.4.17, 3.1.4.53). Catalysed by cAMP-specific phosphodiesterase 4: pde4bb (120471425), pde4cb (120476391), pde4d (120481994), pde4ca (120482903), 120483083, pde4a (120489251), pde4ba (120493194); cGMP-inhibited 3',5'-cyclic phosphodiesterase B: pde3b; dual 3',5'-cyclic-AMP and -GMP phosphodiesterase 11: pde11a, pde11al; calcium/calmodulin-dependent 3',5'-cyclic nucleotide phosphodiesterase: pde1a, pde1ca; cGMP-dependent 3',5'-cyclic phosphodiesterase: pde2a; high affinity cAMP-specific 3',5'-cyclic phosphodiesterase 7: pde7a (120488292); high affinity cAMP-specific and IBMX-insensitive 3',5'-cyclic phosphodiesterase 8: pde8a (120484845), pde8b (120491679); cAMP and cAMP-inhibited cGMP 3',5'-cyclic phosphodiesterase 10: pde10a; cGMP-inhibited 3',5'-cyclic phosphodiesterase A: pde3a.
- dATP <=> dADP. dATP + Pyruvate <=> dADP + Phosphoenolpyruvate (R01138, EC 2.7.1.40). Catalysed by pyruvate kinase: pkmb, pkma, pklr.
- dADP <=> dAMP. ATP + dAMP <=> ADP + dADP (R01547, EC 2.7.4.3). Catalysed by adenylate kinase: ak8, ak5, ak1, ak7b, ak5l, ak2, ak4, ak7a; adenylate kinase: ak6; adenylate/nucleoside-diphosphate kinase: ak9.
- dAMP <=> Deoxyadenosine. dAMP + H2O <=> Deoxyadenosine + Orthophosphate (R02088, EC 3.1.3.5, 3.1.3.89). Catalysed by 5'-nucleotidase: nt5c2b, nt5c1ab, nt5c1ba, nt5c2a, nt5m, nt5c2l1, nt5c1aa, nt5c1bb; 5'-deoxynucleotidase: hddc2; 5'-nucleotidase: nt5e.
- Deoxyadenosine <=> Deoxyinosine. Deoxyadenosine + H2O <=> Deoxyinosine + Ammonia (R02556, EC 3.5.4.4). Catalysed by adenosine deaminase: ada; adenosine deaminase CECR1: ada2a, ada2b.
- Deoxyadenosine <=> Adenine. Deoxyadenosine + Orthophosphate <=> Adenine + 2-Deoxy-D-ribose 1-phosphate (R02557, EC 2.4.2.1). Catalysed by purine-nucleoside phosphorylase: pnp5a, pnp5b, pnp4b, pnp6, pnp4a.
- dAMP <=> Deoxyadenosine. ATP + Deoxyadenosine <=> ADP + dAMP (R02089, EC 2.7.1.76). Catalysed by deoxycitidine/deoxyadenosine/deoxyguanosine kinase: dck, zgc:110540.
- Sulfite <=> Sulfate. Sulfite + Oxygen + H2O <=> Sulfate + Hydrogen peroxide (R00533, EC 1.8.3.1). Catalysed by sulfite oxidase: suox (120473462).
- Hydrogen sulfide <=> S-Sulfanylglutathione. Hydrogen sulfide + Glutathione + Quinone <=> S-Sulfanylglutathione + Hydroquinone (R11929, EC 1.8.5.8). Catalysed by eukaryotic sulfide quinone oxidoreductase: sqor (120495588).
- S-Sulfanylglutathione <=> Sulfite. S-Sulfanylglutathione + Oxygen + H2O <=> Glutathione + Sulfite (R08678, EC 1.13.11.18). Catalysed by sulfur dioxygenase: ethe1 (120471200).
- Cob(I)yrinate a,c diamide <=> Adenosyl cobyrinate a,c diamide. Cob(I)yrinate a,c diamide + ATP <=> Adenosyl cobyrinate a,c diamide + Triphosphate (R05220, EC 2.5.1.17). Catalysed by cob(I)alamin adenosyltransferase: mmab.
- 1-(5'-Phosphoribosyl)-5-amino-4-imidazolecarboxamide <=> 5-Amino-4-imidazolecarboxyamide. 1-(5'-Phosphoribosyl)-5-amino-4-imidazolecarboxamide + Diphosphate <=> 5-Amino-4-imidazolecarboxyamide + 5-Phospho-alpha-D-ribose 1-diphosphate (R04378, EC 2.4.2.7). Catalysed by adenine phosphoribosyltransferase: aprt.
- Hypoxanthine <=> Deoxyinosine. Deoxyinosine + Orthophosphate <=> Hypoxanthine + 2-Deoxy-D-ribose 1-phosphate (R02748, EC 2.4.2.1). Catalysed by purine-nucleoside phosphorylase: pnp5a, pnp5b, pnp4b, pnp6, pnp4a.
- IMP <=> Hypoxanthine. IMP + Diphosphate <=> Hypoxanthine + 5-Phospho-alpha-D-ribose 1-diphosphate (R01132, EC 2.4.2.8). Catalysed by hypoxanthine phosphoribosyltransferase: hprt1l, hprt1.
- IMP <=> GMP. IMP + Ammonia + NADP+ <=> GMP + NADPH + H+ (R01134, EC 1.7.1.7). Catalysed by GMP reductase: gmpr (120485304), gmpr2 (120487567).
- Dimethylallyl diphosphate <=> tRNA containing 6-isopentenyladenosine. Dimethylallyl diphosphate + tRNA adenine <=> Diphosphate + tRNA containing 6-isopentenyladenosine (R01122, EC 2.5.1.75). Catalysed by tRNA dimethylallyltransferase: trit1 (120485278).
- 3-Methyl-2-oxobutanoic acid <=> [Dihydrolipoyllysine-residue (2-methylpropanoyl)transferase] S-(2-methylpropanoyl)dihydrolipoyllysine. 3-Methyl-2-oxobutanoic acid + Enzyme N6-(lipoyl)lysine <=> [Dihydrolipoyllysine-residue (2-methylpropanoyl)transferase] S-(2-methylpropanoyl)dihydrolipoyllysine + CO2 (R01701, EC 1.2.4.4). Catalysed by 2-oxoisovalerate dehydrogenase E1 component subunit alpha: bckdha; 2-oxoisovalerate dehydrogenase E1 component subunit beta: bckdhb.
- 2-Oxobutanoate <=> 2-(alpha-Hydroxypropyl)thiamine diphosphate. 2-Oxobutanoate + Thiamin diphosphate <=> 2-(alpha-Hydroxypropyl)thiamine diphosphate + CO2 (R10996, EC 1.2.4.4). Catalysed by 2-oxoisovalerate dehydrogenase E1 component subunit alpha: bckdha; 2-oxoisovalerate dehydrogenase E1 component subunit beta: bckdhb.
- 2-(alpha-Hydroxypropyl)thiamine diphosphate <=> Enzyme N6-(S-propyldihydrolipoyl)lysine. 2-(alpha-Hydroxypropyl)thiamine diphosphate + Enzyme N6-(lipoyl)lysine <=> Enzyme N6-(S-propyldihydrolipoyl)lysine + Thiamin diphosphate (R10997, EC 1.2.4.4). Catalysed by 2-oxoisovalerate dehydrogenase E1 component subunit alpha: bckdha; 2-oxoisovalerate dehydrogenase E1 component subunit beta: bckdhb.
- (S)-3-Methyl-2-oxopentanoic acid <=> [Dihydrolipoyllysine-residue (2-methylpropanoyl)transferase] S-(2-methylbutanoyl)dihydrolipoyllysine. (S)-3-Methyl-2-oxopentanoic acid + Enzyme N6-(lipoyl)lysine <=> [Dihydrolipoyllysine-residue (2-methylpropanoyl)transferase] S-(2-methylbutanoyl)dihydrolipoyllysine + CO2 (R04225, EC 1.2.4.4). Catalysed by 2-oxoisovalerate dehydrogenase E1 component subunit alpha: bckdha; 2-oxoisovalerate dehydrogenase E1 component subunit beta: bckdhb.
- (S)-2-Methylbutanoyl-CoA <=> [Dihydrolipoyllysine-residue (2-methylpropanoyl)transferase] S-(2-methylbutanoyl)dihydrolipoyllysine. (S)-2-Methylbutanoyl-CoA + Enzyme N6-(dihydrolipoyl)lysine <=> CoA + [Dihydrolipoyllysine-residue (2-methylpropanoyl)transferase] S-(2-methylbutanoyl)dihydrolipoyllysine (R03174, EC 2.3.1.168). Catalysed by 2-oxoisovalerate dehydrogenase E2 component (dihydrolipoyl transacylase): dbt.
- D-Fructose <=> D-Fructose 6-phosphate. ATP + D-Fructose <=> ADP + D-Fructose 6-phosphate (R00760, EC 2.7.1.1). Catalysed by hexokinase: hk2, hkdc1, hk1.
- D-Fructose <=> D-Fructose 1-phosphate. ATP + D-Fructose <=> ADP + D-Fructose 1-phosphate (R00866, EC 2.7.1.3). Catalysed by ketohexokinase: khk (120480151).
- D-Fructose 1-phosphate <=> Glycerone phosphate. D-Fructose 1-phosphate <=> Glycerone phosphate + D-Glyceraldehyde (R02568, EC 4.1.2.13). Catalysed by fructose-bisphosphate aldolase, class I: 120469013, aldoab, aldoca, aldob, aldoaa, aldocb.
- alpha-D-Glucose <=> beta-D-Glucose (R01602, EC 5.1.3.3). Catalysed by aldose 1-epimerase: galm.
- beta-D-Glucose <=> beta-D-Glucose 6-phosphate. ATP + beta-D-Glucose <=> ADP + beta-D-Glucose 6-phosphate (R01600, EC 2.7.1.1, 2.7.1.2). Catalysed by hexokinase: hk2, hkdc1, hk1; glucokinase: gck.
- beta-D-Glucose <=> beta-D-Glucose 6-phosphate. beta-D-Glucose + ADP <=> beta-D-Glucose 6-phosphate + AMP (R09086, EC 2.7.1.147). Catalysed by ADP-dependent glucokinase: adpgk, adpgk2.
- alpha-D-Glucose <=> Dextrin. Dextrin + H2O <=> D-Glucose + Dextrin (R01791, EC 3.2.1.3). Catalysed by maltase-glucoamylase: si (120473722), 120475411.
- alpha-D-Glucose 6-phosphate <=> alpha-D-Glucose. alpha-D-Glucose 6-phosphate + H2O <=> alpha-D-Glucose + Orthophosphate (R01788, EC 3.1.3.9). Catalysed by glucose-6-phosphatase: g6pc3 (120468999), 120469029, g6pc1a.2 (120474484), g6pc1a.1 (120474485).
- (Man)1 (Ser/Thr)1 <=> (GlcNAc)1 (Man)1 (Ser/Thr)1. UDP-N-acetyl-D-glucosamine + G13027 <=> UDP + G13026 (R07619, EC 2.4.1.-). Catalysed by beta-1,2-N-acetylglucosaminyltransferase: pomgnt1 (120478325).
- (GlcNAc)1 (Man)1 (Ser/Thr)1 <=> (GlcNAc)2 (Man)1 (Ser/Thr)1. UDP-N-acetyl-D-glucosamine + G13026 <=> UDP + G13028 (R07621, EC 2.4.1.-). Catalysed by mannosyl alpha-1,6-glycoprotein beta-1,6-N-acetyl-glucosaminyltransferase, isozyme B: mgat5b.
- CTP <=> CMP. CTP + H2O <=> CMP + Diphosphate (R00515, EC 3.6.1.9, 3.6.1.-). Catalysed by ectonucleotide pyrophosphatase/phosphodiesterase family member 1/3: 120474014, enpp1; putative bifunctional nucleoside triphosphate pyrophosphatase / methyltransferase: asmtl (120489388).
- CMP <=> Cytidine. CMP + H2O <=> Cytidine + Orthophosphate (R00511, EC 3.1.3.5, 3.1.3.91). Catalysed by 5'-nucleotidase: nt5c2b, nt5c1ab, nt5c1ba, nt5c2a, nt5m, nt5c2l1, nt5c1aa, nt5c1bb; 5'-nucleotidase: nt5e; 7-methylguanosine nucleotidase: nt5c3a (120481037).
- Cytidine <=> Uridine. Cytidine + H2O <=> Uridine + Ammonia (R01878, EC 3.5.4.5). Catalysed by cytidine deaminase: cdab (120473423), cdab (120473425).
- Malonate <=> Malonyl-CoA. ATP + Malonate + CoA <=> AMP + Diphosphate + Malonyl-CoA (R12300, EC 6.2.1.76, 6.2.1.-). Catalysed by malonyl-CoA/methylmalonyl-CoA synthetase: acsf3.
- Uracil <=> Pseudouridine 5'-phosphate. Uracil + D-Ribose 5-phosphate <=> Pseudouridine 5'-phosphate + H2O (R01055, EC 4.2.1.70). Catalysed by pseudouridylate synthase / pseudouridine kinase: zgc:136858 (120469112).
- CMP <=> Cytidine. ATP + Cytidine <=> ADP + CMP (R00513, EC 2.7.1.48). Catalysed by uridine kinase: uckl1a (120469065), uck1 (120471269), uck2b (120471404), uckl1b (120478142), 120478143, 120483010, uck2a (120483029), si:ch211-243j20.2 (120493903).
- CMP <=> Cytidine. UTP + Cytidine <=> UDP + CMP (R00516). Catalysed by uridine kinase: uckl1a, uck1, uck2b, uckl1b, 120478143, 120483010, uck2a, si:ch211-243j20.2.
- CMP <=> Cytidine. GTP + Cytidine <=> GDP + CMP (R00517, EC 2.7.1.48). Catalysed by uridine kinase: uckl1a, uck1, uck2b, uckl1b, 120478143, 120483010, uck2a, si:ch211-243j20.2.
- CMP <=> Cytidine. dATP + Cytidine <=> dADP + CMP (R01548). Catalysed by uridine kinase: uckl1a, uck1, uck2b, uckl1b, 120478143, 120483010, uck2a, si:ch211-243j20.2.
- CMP <=> Cytidine. dGTP + Cytidine <=> dGDP + CMP (R02091). Catalysed by uridine kinase: uckl1a, uck1, uck2b, uckl1b, 120478143, 120483010, uck2a, si:ch211-243j20.2.
- CMP <=> Cytidine. dCTP + Cytidine <=> dCDP + CMP (R02371). Catalysed by uridine kinase: uckl1a, uck1, uck2b, uckl1b, 120478143, 120483010, uck2a, si:ch211-243j20.2.
- CMP <=> Cytidine. dUTP + Cytidine <=> dUDP + CMP (R02372). Catalysed by uridine kinase: uckl1a, uck1, uck2b, uckl1b, 120478143, 120483010, uck2a, si:ch211-243j20.2.
- CTP <=> CDP. CTP + H2O <=> CDP + Orthophosphate (R00569, EC 3.6.1.5). Catalysed by apyrase: entpd1, entpd8, entpd3.
- CDP <=> CMP. ATP + CMP <=> ADP + CDP (R00512, EC 2.7.4.14). Catalysed by UMP-CMP kinase: cmpk1; UMP-CMP kinase 2, mitochondrial: cmpk2.
- CDP <=> CMP. CDP + H2O <=> CMP + Orthophosphate (R00514, EC 3.6.1.5). Catalysed by apyrase: entpd1, entpd8, entpd3.
- dCTP <=> dCMP. dCTP + H2O <=> dCMP + Diphosphate (R01668, EC 3.6.1.12). Catalysed by dCTP diphosphatase: dctpp1 (120494586).
- UTP <=> UDP. UTP + H2O <=> UDP + Orthophosphate (R00159, EC 3.6.1.5). Catalysed by apyrase: entpd1, entpd8, entpd3.
- dUDP <=> dUMP. ATP + dUMP <=> ADP + dUDP (R02098, EC 2.7.4.9). Catalysed by dTMP kinase: dtymk.
- dUMP <=> dCMP. dCMP + H2O <=> dUMP + Ammonia (R01663, EC 3.5.4.12). Catalysed by dCMP deaminase: dctd (120492379).
- D-Proline <=> 1-Pyrroline-2-carboxylate. D-Proline + Oxygen <=> 1-Pyrroline-2-carboxylate + Hydrogen peroxide (R02894, EC 1.4.3.3). Catalysed by D-amino-acid oxidase: dao.2.
- Cadaverine <=> 5-Aminopentanal. Cadaverine + H2O + Oxygen <=> 5-Aminopentanal + Ammonia + Hydrogen peroxide (R06740, EC 1.4.3.21). Catalysed by primary-amine oxidase: aoc2 (120490251).
- (S)-2,3,4,5-Tetrahydropyridine-2-carboxylate <=> L-Pipecolate. L-Pipecolate + Oxygen <=> (S)-2,3,4,5-Tetrahydropyridine-2-carboxylate + Hydrogen peroxide (R02204, EC 1.5.3.7). Catalysed by sarcosine oxidase / L-pipecolate oxidase: pipox.
- D-Serine <=> Pyruvate. D-Serine <=> Pyruvate + Ammonia (R00221, EC 4.3.1.18). Catalysed by D-serine ammonia-lyase: zgc:162816 (120480363).
- L-Serine <=> Dehydroalanine. L-Serine <=> Dehydroalanine + H2O (R00590, EC 4.3.1.17). Catalysed by L-serine/L-threonine ammonia-lyase: sdsl.
- L-Serine <=> L-Cysteine. L-Serine + Hydrogen sulfide <=> L-Cysteine + H2O (R00891, EC 4.2.1.22). Catalysed by cystathionine beta-synthase: cbsb, cbsa.
- L-Serine <=> 5,10-Methylenetetrahydromethanopterin. L-Serine + 5,6,7,8-Tetrahydromethanopterin <=> 5,10-Methylenetetrahydromethanopterin + Glycine + H2O (R09099, EC 2.1.2.1). Catalysed by glycine hydroxymethyltransferase: shmt2, 120490231, 120490232.
- UDP-N-acetyl-alpha-D-glucosamine <=> Chitin. UDP-N-acetyl-alpha-D-glucosamine + Chitin <=> UDP + Chitin (R02335, EC 2.4.1.16). Catalysed by chitin synthase: 120462051, chs1 (120492195).
- N-Acetyl-D-glucosamine <=> N-Acetyl-D-mannosamine (R01207, EC 5.1.3.8). Catalysed by N-acylglucosamine 2-epimerase: renbp (120479881).
- Chitobiose <=> N-Acetyl-D-glucosamine. Chitobiose + H2O <=> 2 N-Acetyl-D-glucosamine (R00022, EC 3.2.1.52). Catalysed by hexosaminidase: hexa, hexb.
- Uroporphyrinogen I <=> Coproporphyrinogen I. Uroporphyrinogen I <=> Coproporphyrinogen I + 4 CO2 (R04972, EC 4.1.1.37). Catalysed by uroporphyrinogen decarboxylase: urod.
- Heme <=> Biliverdin. Heme + 3 [Reduced NADPH---hemoprotein reductase] + 3 Oxygen <=> Biliverdin + CO + Fe2+ + 3 [Oxidized NADPH---hemoprotein reductase] + 3 H2O (R00311, EC 1.14.14.18). Catalysed by heme oxygenase 1: hmox1b (120467971), hmox1a (120488924); heme oxygenase 2: hmox2b (120489531), hmox2a (120495390).
- Heme <=> Cytochrome c. Cytochrome c <=> Apocytochrome c + Heme (R02480, EC 4.4.1.17). Catalysed by cytochrome c heme-lyase: hccsa.1 (120468569).
- Heme <=> Heme O. Heme + H2O + trans,trans-Farnesyl diphosphate <=> Heme O + Diphosphate (R07411, EC 2.5.1.141). Catalysed by heme o synthase: cox10 (120474728).
- Heme O <=> Heme A. Heme O + H2O + 2 Acceptor <=> Heme A + 2 Reduced acceptor (R07412, EC 1.17.99.9). Catalysed by heme a synthase: cox15 (120492392).
- Hydroxyproline <=> L-1-Pyrroline-3-hydroxy-5-carboxylate. Hydroxyproline + NAD+ <=> L-1-Pyrroline-3-hydroxy-5-carboxylate + NADH + H+ (R03291, EC 1.5.1.2). Catalysed by pyrroline-5-carboxylate reductase: pycr1a, 120476232, pycr1b, pycr3.
- Hydroxyproline <=> L-1-Pyrroline-3-hydroxy-5-carboxylate. Hydroxyproline + NADP+ <=> L-1-Pyrroline-3-hydroxy-5-carboxylate + NADPH + H+ (R03293, EC 1.5.1.2). Catalysed by pyrroline-5-carboxylate reductase: pycr1a, 120476232, pycr1b, pycr3.
- Hydroxyproline <=> L-1-Pyrroline-3-hydroxy-5-carboxylate. Hydroxyproline + Quinone <=> L-1-Pyrroline-3-hydroxy-5-carboxylate + Hydroquinone (R03295, EC 1.5.5.3). Catalysed by hydroxyproline dehydrogenase: prodh2 (120469022).
- alpha-D-Ribose 1-phosphate <=> D-Ribose 5-phosphate (R01057, EC 5.4.2.2, 5.4.2.7). Catalysed by phosphoglucomutase: 120471383, pgm1; phosphoglucomutase / phosphopentomutase: pgm2.
- UMP <=> UTP. UTP + H2O <=> UMP + Diphosphate (R00662, EC 3.6.1.9, 3.6.1.-). Catalysed by ectonucleotide pyrophosphatase/phosphodiesterase family member 1/3: 120474014, enpp1; putative bifunctional nucleoside triphosphate pyrophosphatase / methyltransferase: asmtl.
- UMP <=> Uridine. UMP + H2O <=> Uridine + Orthophosphate (R00963, EC 3.1.3.5). Catalysed by 5'-nucleotidase: nt5c2b, nt5c1ab, nt5c1ba, nt5c2a, nt5m, nt5c2l1, nt5c1aa, nt5c1bb; 5'-nucleotidase: nt5e.
- UMP <=> Uridine. UTP + Uridine <=> UDP + UMP (R00967). Catalysed by uridine kinase: uckl1a, uck1, uck2b, uckl1b, 120478143, 120483010, uck2a, si:ch211-243j20.2.
- UMP <=> Uridine. GTP + Uridine <=> GDP + UMP (R00968, EC 2.7.1.48). Catalysed by uridine kinase: uckl1a, uck1, uck2b, uckl1b, 120478143, 120483010, uck2a, si:ch211-243j20.2.
- UMP <=> Uridine. ITP + Uridine <=> IDP + UMP (R00970). Catalysed by uridine kinase: uckl1a, uck1, uck2b, uckl1b, 120478143, 120483010, uck2a, si:ch211-243j20.2.
- UMP <=> Uridine. dGTP + Uridine <=> dGDP + UMP (R01880). Catalysed by uridine kinase: uckl1a, uck1, uck2b, uckl1b, 120478143, 120483010, uck2a, si:ch211-243j20.2.
- UMP <=> Uridine. dTTP + Uridine <=> dTDP + UMP (R02097). Catalysed by uridine kinase: uckl1a, uck1, uck2b, uckl1b, 120478143, 120483010, uck2a, si:ch211-243j20.2.
- UMP <=> Uridine. dCTP + Uridine <=> dCDP + UMP (R02327). Catalysed by uridine kinase: uckl1a, uck1, uck2b, uckl1b, 120478143, 120483010, uck2a, si:ch211-243j20.2.
- UMP <=> Uridine. dUTP + Uridine <=> dUDP + UMP (R02332). Catalysed by uridine kinase: uckl1a, uck1, uck2b, uckl1b, 120478143, 120483010, uck2a, si:ch211-243j20.2.
- Riboflavin <=> FMN. FMN + H2O <=> Riboflavin + Orthophosphate (R00548, EC 3.1.3.2). Catalysed by tartrate-resistant acid phosphatase type 5: acp5a (120473796), acp5b (120488305); low molecular weight phosphotyrosine protein phosphatase: acp1; lysosomal acid phosphatase: 120461554, acp2 (120490988).
- FAD <=> FMN. FAD + H2O <=> AMP + FMN (R00160, EC 3.6.1.9). Catalysed by ectonucleotide pyrophosphatase/phosphodiesterase family member 1/3: 120474014, enpp1.
- Thiamin diphosphate <=> Thiamin monophosphate. Thiamin diphosphate + H2O <=> Thiamin monophosphate + Orthophosphate (R00615, EC 3.6.1.15). Catalysed by nucleoside-triphosphatase: ntpcr.
- Thiamin diphosphate <=> Thiamin triphosphate. Thiamin triphosphate + H2O <=> Thiamin diphosphate + Orthophosphate (R00618, EC 3.6.1.28). Catalysed by thiamine-triphosphatase: thtpa (120475915).
- Thiamin diphosphate <=> Thiamin triphosphate. Thiamin diphosphate + ADP <=> Thiamin triphosphate + AMP (R11319, EC 2.7.4.3). Catalysed by adenylate kinase: ak8, ak5, ak1, ak7b, ak5l, ak2, ak4, ak7a.
- 1-Phosphatidyl-D-myo-inositol <=> Inositol 1-phosphate. 1-Phosphatidyl-D-myo-inositol + H2O <=> Inositol 1-phosphate + 1,2-Diacyl-sn-glycerol (R03332, EC 3.1.4.11, 4.6.1.13). Catalysed by phosphatidylinositol phospholipase C, gamma-1: plcg1; 1-phosphatidylinositol phosphodiesterase: 120481439, 120481456, 120483722; phosphatidylinositol phospholipase C, delta: plcd4b, plcd1a, plcd1b, plcd4a, plcd3a, plcd3b; phosphatidylinositol phospholipase C, beta: plcb2, plcb3, plcb1l, plcb1, plcb4a; phosphatidylinositol phospholipase C, gamma-2: plcg2; phosphatidylinositol phospholipase C, epsilon: plce1; phosphatidylinositol phospholipase C, eta: plch2b, plch1, 120489552.
- Inositol 1-phosphate <=> myo-Inositol. Inositol 1-phosphate + H2O <=> myo-Inositol + Orthophosphate (R01185, EC 3.1.3.25). Catalysed by myo-inositol-1(or 4)-monophosphatase: impa2, impa1.
- myo-Inositol + CDP-diacylglycerol <=> 1-Phosphatidyl-D-myo-inositol. CDP-diacylglycerol + myo-Inositol <=> CMP + 1-Phosphatidyl-D-myo-inositol (R01802, EC 2.7.8.11). Catalysed by CDP-diacylglycerol--inositol 3-phosphatidyltransferase: cdipt (120489141).
- 1-Phosphatidyl-D-myo-inositol <=> 1-Phosphatidyl-1D-myo-inositol 3-phosphate. ATP + 1-Phosphatidyl-D-myo-inositol <=> ADP + 1-Phosphatidyl-1D-myo-inositol 3-phosphate (R03362, EC 2.7.1.137, 2.7.1.154). Catalysed by phosphatidylinositol 3-kinase: pik3c3 (120469838); phosphatidylinositol-4-phosphate 3-kinase: pik3c2g (120459950), pik3c2a (120487656), pik3c2b (120495261).
- 1-Phosphatidyl-D-myo-inositol <=> 1-Phosphatidyl-1D-myo-inositol 3-phosphate. 1-Phosphatidyl-1D-myo-inositol 3-phosphate + H2O <=> 1-Phosphatidyl-D-myo-inositol + Orthophosphate (R03363, EC 3.1.3.64, 3.1.3.67). Catalysed by myotubularin: mtm1 (120470088); phosphatidylinositol-3,4,5-trisphosphate 3-phosphatase and dual-specificity protein phosphatase PTEN: ptena (120467450), ptenb (120490695).
- 1-Phosphatidyl-D-myo-inositol <=> 1-Phosphatidyl-1D-myo-inositol 4-phosphate. 1-Phosphatidyl-1D-myo-inositol 4-phosphate + H2O <=> 1-Phosphatidyl-D-myo-inositol + Orthophosphate (R11680, EC 3.1.3.-). Catalysed by phosphatidylinositol 4-phosphatase: sacm1lb (120471134), sacm1la (120485294); phosphatidylinositol 4-phosphatase: inpp5f (120479805).
- 1-Phosphatidyl-1D-myo-inositol 4-phosphate <=> 1-Phosphatidyl-D-myo-inositol 4,5-bisphosphate. 1-Phosphatidyl-D-myo-inositol 4,5-bisphosphate + H2O <=> 1-Phosphatidyl-1D-myo-inositol 4-phosphate + Orthophosphate (R04404, EC 3.1.3.36). Catalysed by inositol polyphosphate 5-phosphatase INPP5B/F: inpp5b (120462650), ocrl (120474386); inositol polyphosphate 5-phosphatase INPP5E: inpp5e (120477458); synaptojanin: synj1 (120476475).
- 1-Phosphatidyl-1D-myo-inositol 4-phosphate <=> 1-Phosphatidyl-1D-myo-inositol 3,4-bisphosphate. ATP + 1-Phosphatidyl-1D-myo-inositol 4-phosphate <=> ADP + 1-Phosphatidyl-1D-myo-inositol 3,4-bisphosphate (R05795, EC 2.7.1.154). Catalysed by phosphatidylinositol-4-phosphate 3-kinase: pik3c2g, pik3c2a, pik3c2b.
- 1-Phosphatidyl-1D-myo-inositol 3,4-bisphosphate <=> 1-Phosphatidyl-1D-myo-inositol 3-phosphate. 1-Phosphatidyl-1D-myo-inositol 3,4-bisphosphate + H2O <=> 1-Phosphatidyl-1D-myo-inositol 3-phosphate + Orthophosphate (R07299, EC 3.1.3.66). Catalysed by inositol polyphosphate-4-phosphatase: inpp4ab, inpp4aa, inpp4b.
- (GlcN)1 (Ino(acyl)-P)1 (Man)4 (EtN)1 (P)1 <=> (GlcN)1 (Ino(acyl)-P)1 (Man)4 (EtN)2 (P)2. Phosphatidylethanolamine + G00140 <=> 1,2-Diacyl-sn-glycerol + G00141 (R05923, EC 2.7.-.-). Catalysed by GPI ethanolamine phosphate transferase 3 subunit O: pigo.
- (GlcN)1 (Ino(acyl)-P)1 (Man)4 (EtN)2 (P)2 <=> (GlcN)1 (Ino(acyl)-P)1 (Man)4 (EtN)3 (P)3. Phosphatidylethanolamine + G00141 <=> 1,2-Diacyl-sn-glycerol + G00151 (R05924, EC 2.7.-.-). Catalysed by ethanolamine phosphate transferase 2 subunit G: pigg.
- 2-Polyprenyl-6-methoxyphenol <=> 2-Polyprenyl-6-methoxy-1,4-benzoquinone. 2-Polyprenyl-6-methoxyphenol + Oxygen <=> 2-Polyprenyl-6-methoxy-1,4-benzoquinone + H2O (R08773, EC 1.14.13.-). Catalysed by 4-hydroxy-3-polyprenylbenzoate 5-hydroxylase / 2-methoxy-6-polyprenylphenol 4-hydroxylase: coq6.

Name of this pathway: Metabolic pathways - Pimephales promelas (fathead minnow)
KEGG pathway pprm01100
